AGORA2 Enterobacter hormaechei YT3: ROS detoxification
Organism: Enterobacter hormaechei YT3
3 reactions and 6 genes.

reaction | equation | compartment | EC | gene rule | PMID
Superoxide Dismutase | 2 H+ + 2 superoxide -> Hydrogen peroxide + O2 | cytosol | 1.15.1.1 | g.31510.CDS.1210 or g.31510.CDS.2123 or g.31510.CDS.2218 | -
hydrogen peroxide reductase (thioredoxin) | Hydrogen peroxide + Reduced thioredoxin -> 2 H2O + Oxidized thioredoxin | cytosol | 1.11.1.7 | g.31510.CDS.1566 | -
Hydrogen-Peroxide:Hydrogen-Peroxide Oxidoreductase Ec:1.11.1.6 | 2 Hydrogen peroxide -> 2 H2O + O2 | cytosol | 1.11.1.6 | (g.31510.CDS.2675 or g.31510.CDS.3089) or (g.31510.CDS.3089 or g.31510.CDS.2675) | -